Primary bile acid biosynthesis in Lactococcus lactis subsp. cremoris A76
Subsystem of Path2Models BMID000000142711, a genome-scale metabolic model of Lactococcus lactis subsp. cremoris A76. It holds 2 reactions and 1 gene.
The model assigns no subsystems; reactions are grouped by the KEGG pathway of their KEGG reaction, so a group may be only a fragment of its pathway. Arrows are two-way because the pipeline did not curate directions.

reaction | equation | compartment | EC | gene rule | PMID
Glycocholate amidohydrolase | glycocholate + H2O ⇌ glycine + cholate | intracellular | 3.5.1.24 | llh_6275 | -
Taurocholate amidohydrolase | H2O + Taurocholate ⇌ taurine + cholate | intracellular | 3.5.1.24 | llh_6275 | -